One subsystem of Lactobacillus parafarraginis F0439 (Tjmoutinho/Lactobacillus), a genome-scale metabolic model of Lentilactobacillus parafarraginis F0439: 21 reactions and 18 genes.
The model file names no subsystems; reactions are grouped by the subsystem or pathway that their identifiers have in BiGG, VMH, KEGG or MetaCyc, so a group may be only a fragment of its pathway.

1. Creatinine iminohydrolase, EC 3.5.4.1, 3.5.4.21
   H2O + H+ + Creatinine ⇌ NH3 + N-Methylhydantoin  (cytosol)
   Genes: 797515_._3_._peg_._2013

2. 1-Pyrroline-4-hydroxy-2-carboxylate aminohydrolase (decyclizing), EC 3.5.4.22
   NH3 + 2,5-Dioxopentanoate → H2O + H+ + 1-Pyrroline-4-hydroxy-2-carboxylate  (cytosol)
   Genes: 797515_._3_._peg_._2015

3. gamma-glutamyl-gamma aminobutyric acid dehydrogenase, EC 1.2.1.-
   H2O + NADP + gamma-glutamyl-gamma-butyraldehyde → NADPH + 2 H+ + gamma-Glutamyl-GABA  (cytosol)
   Genes: 797515_._3_._peg_._1287

4. L-Arginine iminohydrolase, EC 3.5.3.6
   H2O + L-Arginine → NH3 + Citrulline  (cytosol)
   Genes: 797515_._3_._peg_._219 or 797515_._3_._peg_._219

5. N2-Acetyl-L-ornithine:2-oxoglutarate aminotransferase, EC 2.6.1.11
   2-Oxoglutarate + N-Acetylornithine ⇌ L-Glutamate + 2-Acetamido-5-oxopentanoate  (cytosol)
   Genes: 797515_._3_._peg_._2732

6. ATP:L-glutamate 5-phosphotransferase, EC 2.7.2.11
   ATP + L-Glutamate ⇌ ADP + L-Glutamyl 5-phosphate  (cytosol)
   Genes: 797515_._3_._peg_._1536

7. L-glutamate-5-semialdehyde:NADP+ 5-oxidoreductase (phosphorylating), EC 1.2.1.41
   NADPH + H+ + L-Glutamyl 5-phosphate → NADP + Phosphate + L-Glutamate5-semialdehyde  (cytosol)
   Genes: 797515_._3_._peg_._1535

8. L-glutamate 5-semialdehyde dehydratase (spontaneous)
   L-Glutamate5-semialdehyde → H2O + H+ + 1-Pyrroline-5-carboxylate  (cytosol)

9. Acetyl-CoA:L-glutamate N-acetyltransferase, EC 2.3.1.1
   Acetyl-CoA + L-Glutamate → CoA + H+ + N-Acetyl-L-glutamate  (cytosol)
   Genes: 797515_._3_._peg_._2734

10. N2-Acetyl-L-ornithine:L-glutamate N-acetyltransferase, EC 2.3.1.35
   L-Glutamate + N-Acetylornithine ⇌ Ornithine + N-Acetyl-L-glutamate  (cytosol)
   Genes: 797515_._3_._peg_._2734

11. L-ornithine carboxy-lyase (putrescine-forming), EC 4.1.1.17
   Ornithine + H+ → CO2 + Putrescine  (cytosol)
   Genes: 797515_._3_._peg_._1281

12. L-ornithine ammonia-lyase (cyclizing; L-proline-forming), EC 4.3.1.12
   Ornithine → NH3 + L-Proline  (cytosol)
   Genes: 797515_._3_._peg_._2068

13. Carbamoyl-phosphate:L-ornithine carbamoyltransferase, EC 2.1.3.3
   Ornithine + Carbamoylphosphate → Phosphate + H+ + Citrulline  (cytosol)
   Genes: 797515_._3_._peg_._797 or 797515_._3_._peg_._798

14. ATP:N-acetyl-L-glutamate 5-phosphotransferase, EC 2.7.2.8
   ATP + N-Acetyl-L-glutamate ⇌ ADP + n-acetylglutamyl-phosphate  (cytosol)
   Genes: 797515_._3_._peg_._2733 or 797515_._3_._peg_._2733

15. N-acetyl-L-glutamate-5-semialdehyde:NADP+ 5-oxidoreductase (phosphrylating), EC 1.2.1.38
   NADPH + H+ + n-acetylglutamyl-phosphate → NADP + Phosphate + 2-Acetamido-5-oxopentanoate  (cytosol)
   Genes: 797515_._3_._peg_._2735

16. 4-Guanidinobutanamide amidohydrolase, EC 3.5.1.4
   H2O + 4-Guanidinobutanamide → NH3 + 4-Guanidinobutanoate  (cytosol)
   Genes: 797515_._3_._peg_._1895

17. 4-Guanidinobutanoate amidinohydrolase, EC 3.5.3.7
   H2O + 4-Guanidinobutanoate ⇌ Urea + GABA  (cytosol)
   Genes: 797515_._3_._peg_._1489

18. 4-Aminobutyraldehyde:NAD+ oxidoreductase, EC 1.2.1.3
   H2O + NADP + 4-Aminobutanal → NADPH + 2 H+ + GABA  (cytosol)
   Genes: 797515_._3_._peg_._164

19. 4-aminobutanal:NAD+ 1-oxidoreductase, EC 1.2.1.-, 1.2.1.19, 1.2.1.3
   H2O + NAD + 4-Aminobutanal → NADH + 2 H+ + GABA  (cytosol)
   Genes: 797515_._3_._peg_._164 or 797515_._3_._peg_._1287 or 797515_._3_._peg_._2662

20. rxn05126, EC 1.2.1.-
   H2O + NAD + gamma-glutamyl-gamma-butyraldehyde → NADH + 2 H+ + gamma-Glutamyl-GABA  (cytosol)
   Genes: 797515_._3_._peg_._1287

21. N2-succinyl-L-arginine iminohydrolase (decarboxylating), EC 2.6.1.69, 3.5.3.23
   2 H2O + 2 H+ + N2-Succinyl-L-arginine → CO2 + 2 NH3 + N2-Succinyl-L-ornithine  (cytosol)
   Genes: 797515_._3_._peg_._219

Genes: 797515_._3_._peg_._1536, 797515_._3_._peg_._2734, 797515_._3_._peg_._2013, 797515_._3_._peg_._1281, 797515_._3_._peg_._2015, 797515_._3_._peg_._1287, 797515_._3_._peg_._219, 797515_._3_._peg_._2068, 797515_._3_._peg_._2732, 797515_._3_._peg_._1895, 797515_._3_._peg_._1489, 797515_._3_._peg_._2733, 797515_._3_._peg_._164, 797515_._3_._peg_._2662, 797515_._3_._peg_._1535, 797515_._3_._peg_._2735, 797515_._3_._peg_._797, 797515_._3_._peg_._798

Subsystem: Arginine and proline metabolism